D-Alanine metabolism in Saccharophagus degradans (strain 2-40 / ATCC 43961 / DSM 17024)
Subsystem of Path2Models BMID000000141831, a genome-scale metabolic model of Saccharophagus degradans (strain 2-40 / ATCC 43961 / DSM 17024). It holds 2 reactions and 5 genes.
The model assigns no subsystems; reactions are grouped by the KEGG pathway of their KEGG reaction, so a group may be only a fragment of its pathway. Arrows are two-way because the pipeline did not curate directions.

reaction | equation | compartment | EC | gene rule | PMID
D-alanine:D-alanine ligase (ADP-forming) | H(+) + D-alanyl-D-alanine + ADP + phosphate <=> 2 D-alanine zwitterion + ATP | intracellular | 6.3.2.4 | SDE_RS04485 or MetaCyc_GI2M_822_MONOMER or MetaCyc_GI2M_856_MONOMER | -
alanine racemase | D-alanine zwitterion <=> L-alanine zwitterion | intracellular | 5.1.1.1 | alr or MetaCyc_GI2M_920_MONOMER | -

Genes: SDE_RS04485, MetaCyc_GI2M_822_MONOMER, MetaCyc_GI2M_856_MONOMER, alr, MetaCyc_GI2M_920_MONOMER